Transport in Homo sapiens (part 92 of 100)
Subsystem of ecModel (SysBioChalmers/EnzymeConstrained_humanModels), a genome-scale metabolic model of Homo sapiens. It holds 21240 reactions and 2308 genes.
The model file names no subsystems; reactions are grouped by the subsystem or pathway that their identifiers have in BiGG, VMH, KEGG or MetaCyc, so a group may be only a fragment of its pathway.

- 0.00957854 prot_Q9UKU0 [extracellular] + pmet_HMR_1290_REV [peroxisome] => 20-COOH-LTE4-CoA [peroxisome] + AMP [peroxisome] + PPi [peroxisome]. (reversible) (No7), encoded by ACSL6.
- 0.00957854 prot_Q9ULC5 [extracellular] + pmet_HMR_1290_REV [peroxisome] => 20-COOH-LTE4-CoA [peroxisome] + AMP [peroxisome] + PPi [peroxisome]. (reversible) (No8), encoded by ACSL5.
- 8.41751e-07 prot_O00154 [extracellular] + pmet_HMR_1295_REV [peroxisome] => 18-COOH-LTE4 [peroxisome] + CoA [peroxisome]. (reversible) (No1), encoded by ACOT7.
- 8.41751e-07 prot_P49753 [extracellular] + pmet_HMR_1295_REV [peroxisome] => 18-COOH-LTE4 [peroxisome] + CoA [peroxisome]. (reversible) (No2), encoded by ACOT2.
- 8.41751e-07 prot_Q14032 [extracellular] + pmet_HMR_1295_REV [peroxisome] => 18-COOH-LTE4 [peroxisome] + CoA [peroxisome]. (reversible) (No3), encoded by BAAT.
- 8.41751e-07 prot_Q8N9L9 [extracellular] + pmet_HMR_1295_REV [peroxisome] => 18-COOH-LTE4 [peroxisome] + CoA [peroxisome]. (reversible) (No4), encoded by ACOT4.
- 8.41751e-07 prot_Q86TX2 [extracellular] + pmet_HMR_1295_REV [peroxisome] => 18-COOH-LTE4 [peroxisome] + CoA [peroxisome]. (reversible) (No5), encoded by ACOT1.
- 1.59642e-07 prot_Q3I5F7 [extracellular] + pmet_HMR_1295_REV [peroxisome] => 18-COOH-LTE4 [peroxisome] + CoA [peroxisome]. (reversible) (No6), encoded by ACOT6.
- 2.92398e-05 prot_Q16698 [extracellular] + pmet_HMR_1297_REV [peroxisome] => 18-COOH-(15E)-dinor-LTE4-CoA [peroxisome] + NADP+ [peroxisome]. (reversible) (No1), encoded by DECR1.
- 2.92398e-05 prot_Q9NUI1 [extracellular] + pmet_HMR_1297_REV [peroxisome] => 18-COOH-(15E)-dinor-LTE4-CoA [peroxisome] + NADP+ [peroxisome]. (reversible) (No2), encoded by DECR2.
- 1.52877e-07 prot_Q08426 [extracellular] + pmet_HMR_1298_REV [peroxisome] => 16e-18-oxo-18-CoA-dinor-LTE4 [peroxisome]. (reversible) (No1), encoded by EHHADH.
- 1.0175e-05 prot_P42126 [extracellular] + pmet_HMR_1298_REV [peroxisome] => 16e-18-oxo-18-CoA-dinor-LTE4 [peroxisome]. (reversible) (No2), encoded by ECI1.
- 1.0175e-05 prot_O75521 [extracellular] + pmet_HMR_1298_REV [peroxisome] => 16e-18-oxo-18-CoA-dinor-LTE4 [peroxisome]. (reversible) (No3), encoded by ECI2.
- 2.41546e-07 prot_P36269 [extracellular] + pmet_HMR_8548_REV [endoplasmic reticulum] => H2O [endoplasmic reticulum] + leukotriene C4 [endoplasmic reticulum]. (reversible) (No1), encoded by GGT5.
- 2.41546e-07 prot_P19440 [extracellular] + pmet_HMR_8548_REV [endoplasmic reticulum] => H2O [endoplasmic reticulum] + leukotriene C4 [endoplasmic reticulum]. (reversible) (No2), encoded by GGT1.
- 2.41546e-07 prot_Q9UJ14 [extracellular] + pmet_HMR_8548_REV [endoplasmic reticulum] => H2O [endoplasmic reticulum] + leukotriene C4 [endoplasmic reticulum]. (reversible) (No3), encoded by GGT7.
- 2.41546e-07 prot_Q6P531 [extracellular] + pmet_HMR_8548_REV [endoplasmic reticulum] => H2O [endoplasmic reticulum] + leukotriene C4 [endoplasmic reticulum]. (reversible) (No4), encoded by GGT6.
- 0.000105219 prot_P41222 [extracellular] + pmet_HMR_8559_REV [endoplasmic reticulum] => prostaglandin D2 [endoplasmic reticulum]. (reversible) (No1), encoded by PTGDS.
- 0.000105219 prot_O60760 [extracellular] + pmet_HMR_8559_REV [endoplasmic reticulum] => prostaglandin D2 [endoplasmic reticulum]. (reversible) (No2), encoded by HPGDS.
- 5.55556e-06 prot_Q15185 [extracellular] + pmet_HMR_8560_REV [endoplasmic reticulum] => prostaglandin E2 [endoplasmic reticulum]. (reversible) (No1), encoded by PTGES3.
- 5.55556e-06 prot_Q9H7Z7 [extracellular] + pmet_HMR_8560_REV [endoplasmic reticulum] => prostaglandin E2 [endoplasmic reticulum]. (reversible) (No2), encoded by PTGES2.
- 5.55556e-06 prot_O14684 [extracellular] + pmet_HMR_8560_REV [endoplasmic reticulum] => prostaglandin E2 [endoplasmic reticulum]. (reversible) (No3), encoded by PTGES.
- 0.00574384 prot_P50416 [extracellular] + pmet_HMR_0159_REV [cytosol] => butyryl-CoA [cytosol] + L-carnitine [cytosol]. (reversible) (No1), encoded by CPT1A.
- 0.00574384 prot_Q8TCG5 [extracellular] + pmet_HMR_0159_REV [cytosol] => butyryl-CoA [cytosol] + L-carnitine [cytosol]. (reversible) (No2), encoded by CPT1C.
- 0.00574384 prot_Q92523 [extracellular] + pmet_HMR_0159_REV [cytosol] => butyryl-CoA [cytosol] + L-carnitine [cytosol]. (reversible) (No3), encoded by CPT1B.
- 0.00574384 prot_P50416 [extracellular] + pmet_HMR_2591_REV [cytosol] => CoA [cytosol] + O-acetylcarnitine [cytosol]. (reversible) (No1), encoded by CPT1A.
- 0.00574384 prot_Q8TCG5 [extracellular] + pmet_HMR_2591_REV [cytosol] => CoA [cytosol] + O-acetylcarnitine [cytosol]. (reversible) (No2), encoded by CPT1C.
- 0.00574384 prot_Q92523 [extracellular] + pmet_HMR_2591_REV [cytosol] => CoA [cytosol] + O-acetylcarnitine [cytosol]. (reversible) (No3), encoded by CPT1B.
- 0.00574384 prot_P50416 [extracellular] + pmet_HMR_2594_REV [cytosol] => CoA [cytosol] + O-propanoylcarnitine [cytosol]. (reversible) (No1), encoded by CPT1A.
- 0.00574384 prot_Q8TCG5 [extracellular] + pmet_HMR_2594_REV [cytosol] => CoA [cytosol] + O-propanoylcarnitine [cytosol]. (reversible) (No2), encoded by CPT1C.
- 0.00574384 prot_Q92523 [extracellular] + pmet_HMR_2594_REV [cytosol] => CoA [cytosol] + O-propanoylcarnitine [cytosol]. (reversible) (No3), encoded by CPT1B.
- 0.00574384 prot_P50416 [extracellular] + pmet_HMR_2599_REV [cytosol] => CoA [cytosol] + malonyl-carnitin [cytosol]. (reversible) (No1), encoded by CPT1A.
- 0.00574384 prot_Q8TCG5 [extracellular] + pmet_HMR_2599_REV [cytosol] => CoA [cytosol] + malonyl-carnitin [cytosol]. (reversible) (No2), encoded by CPT1C.
- 0.00574384 prot_Q92523 [extracellular] + pmet_HMR_2599_REV [cytosol] => CoA [cytosol] + malonyl-carnitin [cytosol]. (reversible) (No3), encoded by CPT1B.
- 0.00574384 prot_P50416 [extracellular] + pmet_HMR_2602_REV [cytosol] => CoA [cytosol] + dodecanoylcarnitine [cytosol]. (reversible) (No1), encoded by CPT1A.
- 0.00574384 prot_Q8TCG5 [extracellular] + pmet_HMR_2602_REV [cytosol] => CoA [cytosol] + dodecanoylcarnitine [cytosol]. (reversible) (No2), encoded by CPT1C.
- 0.00574384 prot_Q92523 [extracellular] + pmet_HMR_2602_REV [cytosol] => CoA [cytosol] + dodecanoylcarnitine [cytosol]. (reversible) (No3), encoded by CPT1B.
- 0.00574384 prot_P50416 [extracellular] + pmet_HMR_2605_REV [cytosol] => CoA [cytosol] + tridecanoylcarnitine [cytosol]. (reversible) (No1), encoded by CPT1A.
- 0.00574384 prot_Q8TCG5 [extracellular] + pmet_HMR_2605_REV [cytosol] => CoA [cytosol] + tridecanoylcarnitine [cytosol]. (reversible) (No2), encoded by CPT1C.
- 0.00574384 prot_Q92523 [extracellular] + pmet_HMR_2605_REV [cytosol] => CoA [cytosol] + tridecanoylcarnitine [cytosol]. (reversible) (No3), encoded by CPT1B.
- 0.00574384 prot_P50416 [extracellular] + pmet_HMR_2608_REV [cytosol] => CoA [cytosol] + tetradecanoylcarnitine [cytosol]. (reversible) (No1), encoded by CPT1A.
- 0.00574384 prot_Q8TCG5 [extracellular] + pmet_HMR_2608_REV [cytosol] => CoA [cytosol] + tetradecanoylcarnitine [cytosol]. (reversible) (No2), encoded by CPT1C.
- 0.00574384 prot_Q92523 [extracellular] + pmet_HMR_2608_REV [cytosol] => CoA [cytosol] + tetradecanoylcarnitine [cytosol]. (reversible) (No3), encoded by CPT1B.
- 0.00574384 prot_P50416 [extracellular] + pmet_HMR_2611_REV [cytosol] => (9E)-tetradecenoyl-CoA [cytosol] + L-carnitine [cytosol]. (reversible) (No1), encoded by CPT1A.
- 0.00574384 prot_Q8TCG5 [extracellular] + pmet_HMR_2611_REV [cytosol] => (9E)-tetradecenoyl-CoA [cytosol] + L-carnitine [cytosol]. (reversible) (No2), encoded by CPT1C.
- 0.00574384 prot_Q92523 [extracellular] + pmet_HMR_2611_REV [cytosol] => (9E)-tetradecenoyl-CoA [cytosol] + L-carnitine [cytosol]. (reversible) (No3), encoded by CPT1B.
- 0.00574384 prot_P50416 [extracellular] + pmet_HMR_2614_REV [cytosol] => (7Z)-tetradecenoyl-CoA [cytosol] + L-carnitine [cytosol]. (reversible) (No1), encoded by CPT1A.
- 0.00574384 prot_Q8TCG5 [extracellular] + pmet_HMR_2614_REV [cytosol] => (7Z)-tetradecenoyl-CoA [cytosol] + L-carnitine [cytosol]. (reversible) (No2), encoded by CPT1C.
- 0.00574384 prot_Q92523 [extracellular] + pmet_HMR_2614_REV [cytosol] => (7Z)-tetradecenoyl-CoA [cytosol] + L-carnitine [cytosol]. (reversible) (No3), encoded by CPT1B.
- 0.00574384 prot_P50416 [extracellular] + pmet_HMR_2620_REV [cytosol] => 5-tetradecenoyl-CoA [cytosol] + L-carnitine [cytosol]. (reversible) (No1), encoded by CPT1A.
- 0.00574384 prot_Q8TCG5 [extracellular] + pmet_HMR_2620_REV [cytosol] => 5-tetradecenoyl-CoA [cytosol] + L-carnitine [cytosol]. (reversible) (No2), encoded by CPT1C.
- 0.00574384 prot_Q92523 [extracellular] + pmet_HMR_2620_REV [cytosol] => 5-tetradecenoyl-CoA [cytosol] + L-carnitine [cytosol]. (reversible) (No3), encoded by CPT1B.
- 0.00574384 prot_P50416 [extracellular] + pmet_HMR_2623_REV [cytosol] => CoA [cytosol] + pentadecanoylcarnitine [cytosol]. (reversible) (No1), encoded by CPT1A.
- 0.00574384 prot_Q8TCG5 [extracellular] + pmet_HMR_2623_REV [cytosol] => CoA [cytosol] + pentadecanoylcarnitine [cytosol]. (reversible) (No2), encoded by CPT1C.
- 0.00574384 prot_Q92523 [extracellular] + pmet_HMR_2623_REV [cytosol] => CoA [cytosol] + pentadecanoylcarnitine [cytosol]. (reversible) (No3), encoded by CPT1B.
- 0.00574384 prot_P50416 [extracellular] + pmet_HMR_2626_REV [cytosol] => CoA [cytosol] + L-palmitoylcarnitine [cytosol]. (reversible) (No1), encoded by CPT1A.
- 0.00574384 prot_Q8TCG5 [extracellular] + pmet_HMR_2626_REV [cytosol] => CoA [cytosol] + L-palmitoylcarnitine [cytosol]. (reversible) (No2), encoded by CPT1C.
- 0.00574384 prot_Q92523 [extracellular] + pmet_HMR_2626_REV [cytosol] => CoA [cytosol] + L-palmitoylcarnitine [cytosol]. (reversible) (No3), encoded by CPT1B.
- 0.00574384 prot_P50416 [extracellular] + pmet_HMR_2633_REV [cytosol] => 7-hexadecenoyl-CoA [cytosol] + L-carnitine [cytosol]. (reversible) (No1), encoded by CPT1A.
- 0.00574384 prot_Q8TCG5 [extracellular] + pmet_HMR_2633_REV [cytosol] => 7-hexadecenoyl-CoA [cytosol] + L-carnitine [cytosol]. (reversible) (No2), encoded by CPT1C.
- 0.00574384 prot_Q92523 [extracellular] + pmet_HMR_2633_REV [cytosol] => 7-hexadecenoyl-CoA [cytosol] + L-carnitine [cytosol]. (reversible) (No3), encoded by CPT1B.
- 0.00574384 prot_P50416 [extracellular] + pmet_HMR_2636_REV [cytosol] => CoA [cytosol] + palmitoleoyl-carnitine [cytosol]. (reversible) (No1), encoded by CPT1A.
- 0.00574384 prot_Q8TCG5 [extracellular] + pmet_HMR_2636_REV [cytosol] => CoA [cytosol] + palmitoleoyl-carnitine [cytosol]. (reversible) (No2), encoded by CPT1C.
- 0.00574384 prot_Q92523 [extracellular] + pmet_HMR_2636_REV [cytosol] => CoA [cytosol] + palmitoleoyl-carnitine [cytosol]. (reversible) (No3), encoded by CPT1B.
- 0.00574384 prot_P50416 [extracellular] + pmet_HMR_2642_REV [cytosol] => CoA [cytosol] + heptadecanoylcarnitine [cytosol]. (reversible) (No1), encoded by CPT1A.
- 0.00574384 prot_Q8TCG5 [extracellular] + pmet_HMR_2642_REV [cytosol] => CoA [cytosol] + heptadecanoylcarnitine [cytosol]. (reversible) (No2), encoded by CPT1C.
- 0.00574384 prot_Q92523 [extracellular] + pmet_HMR_2642_REV [cytosol] => CoA [cytosol] + heptadecanoylcarnitine [cytosol]. (reversible) (No3), encoded by CPT1B.
- 0.00574384 prot_P50416 [extracellular] + pmet_HMR_2648_REV [cytosol] => (10Z)-heptadecenoyl-CoA [cytosol] + L-carnitine [cytosol]. (reversible) (No1), encoded by CPT1A.
- 0.00574384 prot_Q8TCG5 [extracellular] + pmet_HMR_2648_REV [cytosol] => (10Z)-heptadecenoyl-CoA [cytosol] + L-carnitine [cytosol]. (reversible) (No2), encoded by CPT1C.
- 0.00574384 prot_Q92523 [extracellular] + pmet_HMR_2648_REV [cytosol] => (10Z)-heptadecenoyl-CoA [cytosol] + L-carnitine [cytosol]. (reversible) (No3), encoded by CPT1B.
- 0.00574384 prot_P50416 [extracellular] + pmet_HMR_2651_REV [cytosol] => 9-heptadecenoyl-CoA [cytosol] + L-carnitine [cytosol]. (reversible) (No1), encoded by CPT1A.
- 0.00574384 prot_Q8TCG5 [extracellular] + pmet_HMR_2651_REV [cytosol] => 9-heptadecenoyl-CoA [cytosol] + L-carnitine [cytosol]. (reversible) (No2), encoded by CPT1C.
- 0.00574384 prot_Q92523 [extracellular] + pmet_HMR_2651_REV [cytosol] => 9-heptadecenoyl-CoA [cytosol] + L-carnitine [cytosol]. (reversible) (No3), encoded by CPT1B.
- 0.00574384 prot_P50416 [extracellular] + pmet_HMR_2654_REV [cytosol] => CoA [cytosol] + stearoylcarnitine [cytosol]. (reversible) (No1), encoded by CPT1A.
- 0.00574384 prot_Q8TCG5 [extracellular] + pmet_HMR_2654_REV [cytosol] => CoA [cytosol] + stearoylcarnitine [cytosol]. (reversible) (No2), encoded by CPT1C.
- 0.00574384 prot_Q92523 [extracellular] + pmet_HMR_2654_REV [cytosol] => CoA [cytosol] + stearoylcarnitine [cytosol]. (reversible) (No3), encoded by CPT1B.
- 0.00574384 prot_P50416 [extracellular] + pmet_HMR_2657_REV [cytosol] => (13Z)-octadecenoyl-CoA [cytosol] + L-carnitine [cytosol]. (reversible) (No1), encoded by CPT1A.
- 0.00574384 prot_Q8TCG5 [extracellular] + pmet_HMR_2657_REV [cytosol] => (13Z)-octadecenoyl-CoA [cytosol] + L-carnitine [cytosol]. (reversible) (No2), encoded by CPT1C.
- 0.00574384 prot_Q92523 [extracellular] + pmet_HMR_2657_REV [cytosol] => (13Z)-octadecenoyl-CoA [cytosol] + L-carnitine [cytosol]. (reversible) (No3), encoded by CPT1B.
- 0.00574384 prot_P50416 [extracellular] + pmet_HMR_2660_REV [cytosol] => CoA [cytosol] + octadecenoylcarnitine(7) [cytosol]. (reversible) (No1), encoded by CPT1A.
- 0.00574384 prot_Q8TCG5 [extracellular] + pmet_HMR_2660_REV [cytosol] => CoA [cytosol] + octadecenoylcarnitine(7) [cytosol]. (reversible) (No2), encoded by CPT1C.
- 0.00574384 prot_Q92523 [extracellular] + pmet_HMR_2660_REV [cytosol] => CoA [cytosol] + octadecenoylcarnitine(7) [cytosol]. (reversible) (No3), encoded by CPT1B.
- 0.00574384 prot_P50416 [extracellular] + pmet_HMR_2663_REV [cytosol] => CoA [cytosol] + L-oleoylcarnitine [cytosol]. (reversible) (No1), encoded by CPT1A.
- 0.00574384 prot_Q8TCG5 [extracellular] + pmet_HMR_2663_REV [cytosol] => CoA [cytosol] + L-oleoylcarnitine [cytosol]. (reversible) (No2), encoded by CPT1C.
- 0.00574384 prot_Q92523 [extracellular] + pmet_HMR_2663_REV [cytosol] => CoA [cytosol] + L-oleoylcarnitine [cytosol]. (reversible) (No3), encoded by CPT1B.
- 0.00574384 prot_P50416 [extracellular] + pmet_HMR_2666_REV [cytosol] => (9E)-octadecenoyl-CoA [cytosol] + L-carnitine [cytosol]. (reversible) (No1), encoded by CPT1A.
- 0.00574384 prot_Q8TCG5 [extracellular] + pmet_HMR_2666_REV [cytosol] => (9E)-octadecenoyl-CoA [cytosol] + L-carnitine [cytosol]. (reversible) (No2), encoded by CPT1C.
- 0.00574384 prot_Q92523 [extracellular] + pmet_HMR_2666_REV [cytosol] => (9E)-octadecenoyl-CoA [cytosol] + L-carnitine [cytosol]. (reversible) (No3), encoded by CPT1B.
- 0.00574384 prot_P50416 [extracellular] + pmet_HMR_2669_REV [cytosol] => (7Z)-octadecenoyl-CoA [cytosol] + L-carnitine [cytosol]. (reversible) (No1), encoded by CPT1A.
- 0.00574384 prot_Q8TCG5 [extracellular] + pmet_HMR_2669_REV [cytosol] => (7Z)-octadecenoyl-CoA [cytosol] + L-carnitine [cytosol]. (reversible) (No2), encoded by CPT1C.
- 0.00574384 prot_Q92523 [extracellular] + pmet_HMR_2669_REV [cytosol] => (7Z)-octadecenoyl-CoA [cytosol] + L-carnitine [cytosol]. (reversible) (No3), encoded by CPT1B.
- 0.00574384 prot_P50416 [extracellular] + pmet_HMR_2672_REV [cytosol] => (6Z,9Z)-octadecadienoyl-CoA [cytosol] + L-carnitine [cytosol]. (reversible) (No1), encoded by CPT1A.
- 0.00574384 prot_Q8TCG5 [extracellular] + pmet_HMR_2672_REV [cytosol] => (6Z,9Z)-octadecadienoyl-CoA [cytosol] + L-carnitine [cytosol]. (reversible) (No2), encoded by CPT1C.
- 0.00574384 prot_Q92523 [extracellular] + pmet_HMR_2672_REV [cytosol] => (6Z,9Z)-octadecadienoyl-CoA [cytosol] + L-carnitine [cytosol]. (reversible) (No3), encoded by CPT1B.
- 0.00574384 prot_P50416 [extracellular] + pmet_HMR_2675_REV [cytosol] => CoA [cytosol] + nonadecanoylcarnitine [cytosol]. (reversible) (No1), encoded by CPT1A.
- 0.00574384 prot_Q8TCG5 [extracellular] + pmet_HMR_2675_REV [cytosol] => CoA [cytosol] + nonadecanoylcarnitine [cytosol]. (reversible) (No2), encoded by CPT1C.
- 0.00574384 prot_Q92523 [extracellular] + pmet_HMR_2675_REV [cytosol] => CoA [cytosol] + nonadecanoylcarnitine [cytosol]. (reversible) (No3), encoded by CPT1B.
- 0.00574384 prot_P50416 [extracellular] + pmet_HMR_2678_REV [cytosol] => CoA [cytosol] + eicosanoylcarnitine [cytosol]. (reversible) (No1), encoded by CPT1A.
- 0.00574384 prot_Q8TCG5 [extracellular] + pmet_HMR_2678_REV [cytosol] => CoA [cytosol] + eicosanoylcarnitine [cytosol]. (reversible) (No2), encoded by CPT1C.
- 0.00574384 prot_Q92523 [extracellular] + pmet_HMR_2678_REV [cytosol] => CoA [cytosol] + eicosanoylcarnitine [cytosol]. (reversible) (No3), encoded by CPT1B.
- 0.00574384 prot_P50416 [extracellular] + pmet_HMR_2681_REV [cytosol] => (13Z)-eicosenoyl-CoA [cytosol] + L-carnitine [cytosol]. (reversible) (No1), encoded by CPT1A.
- 0.00574384 prot_Q8TCG5 [extracellular] + pmet_HMR_2681_REV [cytosol] => (13Z)-eicosenoyl-CoA [cytosol] + L-carnitine [cytosol]. (reversible) (No2), encoded by CPT1C.
- 0.00574384 prot_Q92523 [extracellular] + pmet_HMR_2681_REV [cytosol] => (13Z)-eicosenoyl-CoA [cytosol] + L-carnitine [cytosol]. (reversible) (No3), encoded by CPT1B.
- 0.00574384 prot_P50416 [extracellular] + pmet_HMR_2684_REV [cytosol] => (11Z)-eicosenoyl-CoA [cytosol] + L-carnitine [cytosol]. (reversible) (No1), encoded by CPT1A.
- 0.00574384 prot_Q8TCG5 [extracellular] + pmet_HMR_2684_REV [cytosol] => (11Z)-eicosenoyl-CoA [cytosol] + L-carnitine [cytosol]. (reversible) (No2), encoded by CPT1C.
- 0.00574384 prot_Q92523 [extracellular] + pmet_HMR_2684_REV [cytosol] => (11Z)-eicosenoyl-CoA [cytosol] + L-carnitine [cytosol]. (reversible) (No3), encoded by CPT1B.
- 0.00574384 prot_P50416 [extracellular] + pmet_HMR_2687_REV [cytosol] => 9-eicosenoyl-CoA [cytosol] + L-carnitine [cytosol]. (reversible) (No1), encoded by CPT1A.
- 0.00574384 prot_Q8TCG5 [extracellular] + pmet_HMR_2687_REV [cytosol] => 9-eicosenoyl-CoA [cytosol] + L-carnitine [cytosol]. (reversible) (No2), encoded by CPT1C.
- 0.00574384 prot_Q92523 [extracellular] + pmet_HMR_2687_REV [cytosol] => 9-eicosenoyl-CoA [cytosol] + L-carnitine [cytosol]. (reversible) (No3), encoded by CPT1B.
- 0.00574384 prot_P50416 [extracellular] + pmet_HMR_2690_REV [cytosol] => (8Z,11Z)-eicosadienoyl-CoA [cytosol] + L-carnitine [cytosol]. (reversible) (No1), encoded by CPT1A.
- 0.00574384 prot_Q8TCG5 [extracellular] + pmet_HMR_2690_REV [cytosol] => (8Z,11Z)-eicosadienoyl-CoA [cytosol] + L-carnitine [cytosol]. (reversible) (No2), encoded by CPT1C.
- 0.00574384 prot_Q92523 [extracellular] + pmet_HMR_2690_REV [cytosol] => (8Z,11Z)-eicosadienoyl-CoA [cytosol] + L-carnitine [cytosol]. (reversible) (No3), encoded by CPT1B.
- 0.00574384 prot_P50416 [extracellular] + pmet_HMR_2693_REV [cytosol] => (5Z,8Z,11Z)-eicosatrienoyl-CoA [cytosol] + L-carnitine [cytosol]. (reversible) (No1), encoded by CPT1A.
- 0.00574384 prot_Q8TCG5 [extracellular] + pmet_HMR_2693_REV [cytosol] => (5Z,8Z,11Z)-eicosatrienoyl-CoA [cytosol] + L-carnitine [cytosol]. (reversible) (No2), encoded by CPT1C.
- 0.00574384 prot_Q92523 [extracellular] + pmet_HMR_2693_REV [cytosol] => (5Z,8Z,11Z)-eicosatrienoyl-CoA [cytosol] + L-carnitine [cytosol]. (reversible) (No3), encoded by CPT1B.
- 0.00574384 prot_P50416 [extracellular] + pmet_HMR_2699_REV [cytosol] => CoA [cytosol] + heneicosanoylcarnitine [cytosol]. (reversible) (No1), encoded by CPT1A.
- 0.00574384 prot_Q8TCG5 [extracellular] + pmet_HMR_2699_REV [cytosol] => CoA [cytosol] + heneicosanoylcarnitine [cytosol]. (reversible) (No2), encoded by CPT1C.
- 0.00574384 prot_Q92523 [extracellular] + pmet_HMR_2699_REV [cytosol] => CoA [cytosol] + heneicosanoylcarnitine [cytosol]. (reversible) (No3), encoded by CPT1B.
- 0.00574384 prot_P50416 [extracellular] + pmet_HMR_2702_REV [cytosol] => CoA [cytosol] + docosanoylcarnitine [cytosol]. (reversible) (No1), encoded by CPT1A.
- 0.00574384 prot_Q8TCG5 [extracellular] + pmet_HMR_2702_REV [cytosol] => CoA [cytosol] + docosanoylcarnitine [cytosol]. (reversible) (No2), encoded by CPT1C.
- 0.00574384 prot_Q92523 [extracellular] + pmet_HMR_2702_REV [cytosol] => CoA [cytosol] + docosanoylcarnitine [cytosol]. (reversible) (No3), encoded by CPT1B.
- 0.00574384 prot_P50416 [extracellular] + pmet_HMR_2705_REV [cytosol] => (13Z)-docosenoyl-CoA [cytosol] + L-carnitine [cytosol]. (reversible) (No1), encoded by CPT1A.
- 0.00574384 prot_Q8TCG5 [extracellular] + pmet_HMR_2705_REV [cytosol] => (13Z)-docosenoyl-CoA [cytosol] + L-carnitine [cytosol]. (reversible) (No2), encoded by CPT1C.
- 0.00574384 prot_Q92523 [extracellular] + pmet_HMR_2705_REV [cytosol] => (13Z)-docosenoyl-CoA [cytosol] + L-carnitine [cytosol]. (reversible) (No3), encoded by CPT1B.
- 0.00574384 prot_P50416 [extracellular] + pmet_HMR_2708_REV [cytosol] => (11Z)-docosenoyl-CoA [cytosol] + L-carnitine [cytosol]. (reversible) (No1), encoded by CPT1A.
- 0.00574384 prot_Q8TCG5 [extracellular] + pmet_HMR_2708_REV [cytosol] => (11Z)-docosenoyl-CoA [cytosol] + L-carnitine [cytosol]. (reversible) (No2), encoded by CPT1C.
- 0.00574384 prot_Q92523 [extracellular] + pmet_HMR_2708_REV [cytosol] => (11Z)-docosenoyl-CoA [cytosol] + L-carnitine [cytosol]. (reversible) (No3), encoded by CPT1B.
- 0.00574384 prot_P50416 [extracellular] + pmet_HMR_2711_REV [cytosol] => CoA [cytosol] + octadecatrienoylcarnitine [cytosol]. (reversible) (No1), encoded by CPT1A.
- 0.00574384 prot_Q8TCG5 [extracellular] + pmet_HMR_2711_REV [cytosol] => CoA [cytosol] + octadecatrienoylcarnitine [cytosol]. (reversible) (No2), encoded by CPT1C.
- 0.00574384 prot_Q92523 [extracellular] + pmet_HMR_2711_REV [cytosol] => CoA [cytosol] + octadecatrienoylcarnitine [cytosol]. (reversible) (No3), encoded by CPT1B.
- 0.00574384 prot_P50416 [extracellular] + pmet_HMR_2714_REV [cytosol] => (6Z,9Z,12Z,15Z)-octadecatetraenoyl-CoA [cytosol] + L-carnitine [cytosol]. (reversible) (No1), encoded by CPT1A.
- 0.00574384 prot_Q8TCG5 [extracellular] + pmet_HMR_2714_REV [cytosol] => (6Z,9Z,12Z,15Z)-octadecatetraenoyl-CoA [cytosol] + L-carnitine [cytosol]. (reversible) (No2), encoded by CPT1C.
- 0.00574384 prot_Q92523 [extracellular] + pmet_HMR_2714_REV [cytosol] => (6Z,9Z,12Z,15Z)-octadecatetraenoyl-CoA [cytosol] + L-carnitine [cytosol]. (reversible) (No3), encoded by CPT1B.
- 0.00574384 prot_P50416 [extracellular] + pmet_HMR_2717_REV [cytosol] => (8Z,11Z,14Z,17Z)-eicosatetraenoyl-CoA [cytosol] + L-carnitine [cytosol]. (reversible) (No1), encoded by CPT1A.
- 0.00574384 prot_Q8TCG5 [extracellular] + pmet_HMR_2717_REV [cytosol] => (8Z,11Z,14Z,17Z)-eicosatetraenoyl-CoA [cytosol] + L-carnitine [cytosol]. (reversible) (No2), encoded by CPT1C.
- 0.00574384 prot_Q92523 [extracellular] + pmet_HMR_2717_REV [cytosol] => (8Z,11Z,14Z,17Z)-eicosatetraenoyl-CoA [cytosol] + L-carnitine [cytosol]. (reversible) (No3), encoded by CPT1B.
- 0.00574384 prot_P50416 [extracellular] + pmet_HMR_2720_REV [cytosol] => (5Z,8Z,11Z,14Z,17Z)-eicosapentaenoyl-CoA [cytosol] + L-carnitine [cytosol]. (reversible) (No1), encoded by CPT1A.
- 0.00574384 prot_Q8TCG5 [extracellular] + pmet_HMR_2720_REV [cytosol] => (5Z,8Z,11Z,14Z,17Z)-eicosapentaenoyl-CoA [cytosol] + L-carnitine [cytosol]. (reversible) (No2), encoded by CPT1C.
- 0.00574384 prot_Q92523 [extracellular] + pmet_HMR_2720_REV [cytosol] => (5Z,8Z,11Z,14Z,17Z)-eicosapentaenoyl-CoA [cytosol] + L-carnitine [cytosol]. (reversible) (No3), encoded by CPT1B.
- 0.00574384 prot_P50416 [extracellular] + pmet_HMR_2726_REV [cytosol] => (7Z,10Z,13Z,16Z,19Z)-docosapentaenoyl-CoA [cytosol] + L-carnitine [cytosol]. (reversible) (No1), encoded by CPT1A.
- 0.00574384 prot_Q8TCG5 [extracellular] + pmet_HMR_2726_REV [cytosol] => (7Z,10Z,13Z,16Z,19Z)-docosapentaenoyl-CoA [cytosol] + L-carnitine [cytosol]. (reversible) (No2), encoded by CPT1C.
- 0.00574384 prot_Q92523 [extracellular] + pmet_HMR_2726_REV [cytosol] => (7Z,10Z,13Z,16Z,19Z)-docosapentaenoyl-CoA [cytosol] + L-carnitine [cytosol]. (reversible) (No3), encoded by CPT1B.
- 0.00574384 prot_P50416 [extracellular] + pmet_HMR_2730_REV [cytosol] => (4Z,7Z,10Z,13Z,16Z,19Z)-docosahexaenoyl-CoA [cytosol] + L-carnitine [cytosol]. (reversible) (No1), encoded by CPT1A.
- 0.00574384 prot_Q8TCG5 [extracellular] + pmet_HMR_2730_REV [cytosol] => (4Z,7Z,10Z,13Z,16Z,19Z)-docosahexaenoyl-CoA [cytosol] + L-carnitine [cytosol]. (reversible) (No2), encoded by CPT1C.
- 0.00574384 prot_Q92523 [extracellular] + pmet_HMR_2730_REV [cytosol] => (4Z,7Z,10Z,13Z,16Z,19Z)-docosahexaenoyl-CoA [cytosol] + L-carnitine [cytosol]. (reversible) (No3), encoded by CPT1B.
- 0.00574384 prot_P50416 [extracellular] + pmet_HMR_2733_REV [cytosol] => (11Z,14Z,17Z)-eicosatrienoyl-CoA [cytosol] + L-carnitine [cytosol]. (reversible) (No1), encoded by CPT1A.
- 0.00574384 prot_Q8TCG5 [extracellular] + pmet_HMR_2733_REV [cytosol] => (11Z,14Z,17Z)-eicosatrienoyl-CoA [cytosol] + L-carnitine [cytosol]. (reversible) (No2), encoded by CPT1C.
- 0.00574384 prot_Q92523 [extracellular] + pmet_HMR_2733_REV [cytosol] => (11Z,14Z,17Z)-eicosatrienoyl-CoA [cytosol] + L-carnitine [cytosol]. (reversible) (No3), encoded by CPT1B.
- 0.00574384 prot_P50416 [extracellular] + pmet_HMR_2736_REV [cytosol] => 13,16,19-docosatrienoyl-CoA [cytosol] + L-carnitine [cytosol]. (reversible) (No1), encoded by CPT1A.
- 0.00574384 prot_Q8TCG5 [extracellular] + pmet_HMR_2736_REV [cytosol] => 13,16,19-docosatrienoyl-CoA [cytosol] + L-carnitine [cytosol]. (reversible) (No2), encoded by CPT1C.
- 0.00574384 prot_Q92523 [extracellular] + pmet_HMR_2736_REV [cytosol] => 13,16,19-docosatrienoyl-CoA [cytosol] + L-carnitine [cytosol]. (reversible) (No3), encoded by CPT1B.
- 0.00574384 prot_P50416 [extracellular] + pmet_HMR_2739_REV [cytosol] => 10,13,16,19-docosatetraenoyl-CoA [cytosol] + L-carnitine [cytosol]. (reversible) (No1), encoded by CPT1A.
- 0.00574384 prot_Q8TCG5 [extracellular] + pmet_HMR_2739_REV [cytosol] => 10,13,16,19-docosatetraenoyl-CoA [cytosol] + L-carnitine [cytosol]. (reversible) (No2), encoded by CPT1C.
- 0.00574384 prot_Q92523 [extracellular] + pmet_HMR_2739_REV [cytosol] => 10,13,16,19-docosatetraenoyl-CoA [cytosol] + L-carnitine [cytosol]. (reversible) (No3), encoded by CPT1B.
- 0.00574384 prot_P50416 [extracellular] + pmet_HMR_2742_REV [cytosol] => CoA [cytosol] + linoleic-carnitine [cytosol]. (reversible) (No1), encoded by CPT1A.
- 0.00574384 prot_Q8TCG5 [extracellular] + pmet_HMR_2742_REV [cytosol] => CoA [cytosol] + linoleic-carnitine [cytosol]. (reversible) (No2), encoded by CPT1C.
- 0.00574384 prot_Q92523 [extracellular] + pmet_HMR_2742_REV [cytosol] => CoA [cytosol] + linoleic-carnitine [cytosol]. (reversible) (No3), encoded by CPT1B.
- 0.00574384 prot_P50416 [extracellular] + pmet_HMR_2746_REV [cytosol] => CoA [cytosol] + gamma-linolenoylcarnitine [cytosol]. (reversible) (No1), encoded by CPT1A.
- 0.00574384 prot_Q8TCG5 [extracellular] + pmet_HMR_2746_REV [cytosol] => CoA [cytosol] + gamma-linolenoylcarnitine [cytosol]. (reversible) (No2), encoded by CPT1C.
- 0.00574384 prot_Q92523 [extracellular] + pmet_HMR_2746_REV [cytosol] => CoA [cytosol] + gamma-linolenoylcarnitine [cytosol]. (reversible) (No3), encoded by CPT1B.
- 0.00574384 prot_P50416 [extracellular] + pmet_HMR_2752_REV [cytosol] => CoA [cytosol] + eicosatrienoylcarnitine [cytosol]. (reversible) (No1), encoded by CPT1A.
- 0.00574384 prot_Q8TCG5 [extracellular] + pmet_HMR_2752_REV [cytosol] => CoA [cytosol] + eicosatrienoylcarnitine [cytosol]. (reversible) (No2), encoded by CPT1C.
- 0.00574384 prot_Q92523 [extracellular] + pmet_HMR_2752_REV [cytosol] => CoA [cytosol] + eicosatrienoylcarnitine [cytosol]. (reversible) (No3), encoded by CPT1B.
- 0.00574384 prot_P50416 [extracellular] + pmet_HMR_2755_REV [cytosol] => arachidonyl-carnitine [cytosol] + CoA [cytosol]. (reversible) (No1), encoded by CPT1A.
- 0.00574384 prot_Q8TCG5 [extracellular] + pmet_HMR_2755_REV [cytosol] => arachidonyl-carnitine [cytosol] + CoA [cytosol]. (reversible) (No2), encoded by CPT1C.
- 0.00574384 prot_Q92523 [extracellular] + pmet_HMR_2755_REV [cytosol] => arachidonyl-carnitine [cytosol] + CoA [cytosol]. (reversible) (No3), encoded by CPT1B.
- 0.00574384 prot_P50416 [extracellular] + pmet_HMR_2759_REV [cytosol] => (7Z,10Z,13Z,16Z)-docosatetraenoyl-CoA [cytosol] + L-carnitine [cytosol]. (reversible) (No1), encoded by CPT1A.
- 0.00574384 prot_Q8TCG5 [extracellular] + pmet_HMR_2759_REV [cytosol] => (7Z,10Z,13Z,16Z)-docosatetraenoyl-CoA [cytosol] + L-carnitine [cytosol]. (reversible) (No2), encoded by CPT1C.
- 0.00574384 prot_Q92523 [extracellular] + pmet_HMR_2759_REV [cytosol] => (7Z,10Z,13Z,16Z)-docosatetraenoyl-CoA [cytosol] + L-carnitine [cytosol]. (reversible) (No3), encoded by CPT1B.
- 0.00574384 prot_P50416 [extracellular] + pmet_HMR_2762_REV [cytosol] => (4Z,7Z,10Z,13Z,16Z)-docosapentaenoyl-CoA [cytosol] + L-carnitine [cytosol]. (reversible) (No1), encoded by CPT1A.
- 0.00574384 prot_Q8TCG5 [extracellular] + pmet_HMR_2762_REV [cytosol] => (4Z,7Z,10Z,13Z,16Z)-docosapentaenoyl-CoA [cytosol] + L-carnitine [cytosol]. (reversible) (No2), encoded by CPT1C.
- 0.00574384 prot_Q92523 [extracellular] + pmet_HMR_2762_REV [cytosol] => (4Z,7Z,10Z,13Z,16Z)-docosapentaenoyl-CoA [cytosol] + L-carnitine [cytosol]. (reversible) (No3), encoded by CPT1B.
- 0.00574384 prot_P50416 [extracellular] + pmet_HMR_2768_REV [cytosol] => (11Z,14Z)-eicosadienoyl-CoA [cytosol] + L-carnitine [cytosol]. (reversible) (No1), encoded by CPT1A.
- 0.00574384 prot_Q8TCG5 [extracellular] + pmet_HMR_2768_REV [cytosol] => (11Z,14Z)-eicosadienoyl-CoA [cytosol] + L-carnitine [cytosol]. (reversible) (No2), encoded by CPT1C.
- 0.00574384 prot_Q92523 [extracellular] + pmet_HMR_2768_REV [cytosol] => (11Z,14Z)-eicosadienoyl-CoA [cytosol] + L-carnitine [cytosol]. (reversible) (No3), encoded by CPT1B.
- 0.00574384 prot_P50416 [extracellular] + pmet_HMR_2771_REV [cytosol] => (13Z,16Z)-docosadienoyl-CoA [cytosol] + L-carnitine [cytosol]. (reversible) (No1), encoded by CPT1A.
- 0.00574384 prot_Q8TCG5 [extracellular] + pmet_HMR_2771_REV [cytosol] => (13Z,16Z)-docosadienoyl-CoA [cytosol] + L-carnitine [cytosol]. (reversible) (No2), encoded by CPT1C.
- 0.00574384 prot_Q92523 [extracellular] + pmet_HMR_2771_REV [cytosol] => (13Z,16Z)-docosadienoyl-CoA [cytosol] + L-carnitine [cytosol]. (reversible) (No3), encoded by CPT1B.
- 0.00574384 prot_P50416 [extracellular] + pmet_HMR_2774_REV [cytosol] => 10,13,16-docosatrienoyl-CoA [cytosol] + L-carnitine [cytosol]. (reversible) (No1), encoded by CPT1A.
- 0.00574384 prot_Q8TCG5 [extracellular] + pmet_HMR_2774_REV [cytosol] => 10,13,16-docosatrienoyl-CoA [cytosol] + L-carnitine [cytosol]. (reversible) (No2), encoded by CPT1C.
- 0.00574384 prot_Q92523 [extracellular] + pmet_HMR_2774_REV [cytosol] => 10,13,16-docosatrienoyl-CoA [cytosol] + L-carnitine [cytosol]. (reversible) (No3), encoded by CPT1B.
- 0.00574384 prot_P50416 [extracellular] + pmet_HMR_2877_REV [cytosol] => 12,15,18,21-tetracosatetraenoyl-CoA [cytosol] + L-carnitine [cytosol]. (reversible) (No1), encoded by CPT1A.
- 0.00574384 prot_Q8TCG5 [extracellular] + pmet_HMR_2877_REV [cytosol] => 12,15,18,21-tetracosatetraenoyl-CoA [cytosol] + L-carnitine [cytosol]. (reversible) (No2), encoded by CPT1C.
- 0.00574384 prot_Q92523 [extracellular] + pmet_HMR_2877_REV [cytosol] => 12,15,18,21-tetracosatetraenoyl-CoA [cytosol] + L-carnitine [cytosol]. (reversible) (No3), encoded by CPT1B.
- 0.00574384 prot_P50416 [extracellular] + pmet_HMR_3032_REV [cytosol] => CoA [cytosol] + L-octanoylcarnitine [cytosol]. (reversible) (No1), encoded by CPT1A.
- 0.00574384 prot_Q8TCG5 [extracellular] + pmet_HMR_3032_REV [cytosol] => CoA [cytosol] + L-octanoylcarnitine [cytosol]. (reversible) (No2), encoded by CPT1C.
- 0.00574384 prot_Q92523 [extracellular] + pmet_HMR_3032_REV [cytosol] => CoA [cytosol] + L-octanoylcarnitine [cytosol]. (reversible) (No3), encoded by CPT1B.
- 7.21501e-06 prot_P43155 [extracellular] + pmet_HMR_0161_REV [mitochondria] => CoA [mitochondria] + O-butanoylcarnitine [mitochondria]. (reversible) (No1), encoded by CRAT.
- 0.00574384 prot_P23786 [extracellular] + pmet_HMR_0161_REV [mitochondria] => CoA [mitochondria] + O-butanoylcarnitine [mitochondria]. (reversible) (No2), encoded by CPT2.
- 7.21501e-06 prot_P43155 [extracellular] + pmet_HMR_2593_REV [mitochondria] => CoA [mitochondria] + O-acetylcarnitine [mitochondria]. (reversible) (No1), encoded by CRAT.
- 0.00574384 prot_P23786 [extracellular] + pmet_HMR_2593_REV [mitochondria] => CoA [mitochondria] + O-acetylcarnitine [mitochondria]. (reversible) (No2), encoded by CPT2.
- 7.21501e-06 prot_P43155 [extracellular] + pmet_HMR_2598_REV [mitochondria] => CoA [mitochondria] + O-propanoylcarnitine [mitochondria]. (reversible) (No1), encoded by CRAT.
- 0.00574384 prot_P23786 [extracellular] + pmet_HMR_2598_REV [mitochondria] => CoA [mitochondria] + O-propanoylcarnitine [mitochondria]. (reversible) (No2), encoded by CPT2.
- 7.21501e-06 prot_P43155 [extracellular] + pmet_HMR_2601_REV [mitochondria] => CoA [mitochondria] + malonyl-carnitin [mitochondria]. (reversible) (No1), encoded by CRAT.
- 0.00574384 prot_P23786 [extracellular] + pmet_HMR_2601_REV [mitochondria] => CoA [mitochondria] + malonyl-carnitin [mitochondria]. (reversible) (No2), encoded by CPT2.
- 7.21501e-06 prot_P43155 [extracellular] + pmet_HMR_2604_REV [mitochondria] => CoA [mitochondria] + dodecanoylcarnitine [mitochondria]. (reversible) (No1), encoded by CRAT.
- 0.00574384 prot_P23786 [extracellular] + pmet_HMR_2604_REV [mitochondria] => CoA [mitochondria] + dodecanoylcarnitine [mitochondria]. (reversible) (No2), encoded by CPT2.
- 7.21501e-06 prot_P43155 [extracellular] + pmet_HMR_2607_REV [mitochondria] => CoA [mitochondria] + tridecanoylcarnitine [mitochondria]. (reversible) (No1), encoded by CRAT.
- 0.00574384 prot_P23786 [extracellular] + pmet_HMR_2607_REV [mitochondria] => CoA [mitochondria] + tridecanoylcarnitine [mitochondria]. (reversible) (No2), encoded by CPT2.
- 7.21501e-06 prot_P43155 [extracellular] + pmet_HMR_2610_REV [mitochondria] => CoA [mitochondria] + tetradecanoylcarnitine [mitochondria]. (reversible) (No1), encoded by CRAT.
- 0.00574384 prot_P23786 [extracellular] + pmet_HMR_2610_REV [mitochondria] => CoA [mitochondria] + tetradecanoylcarnitine [mitochondria]. (reversible) (No2), encoded by CPT2.
- 7.21501e-06 prot_P43155 [extracellular] + pmet_HMR_2613_REV [mitochondria] => (9E)-tetradecenoyl-CoA [mitochondria] + L-carnitine [mitochondria]. (reversible) (No1), encoded by CRAT.
- 0.00574384 prot_P23786 [extracellular] + pmet_HMR_2613_REV [mitochondria] => (9E)-tetradecenoyl-CoA [mitochondria] + L-carnitine [mitochondria]. (reversible) (No2), encoded by CPT2.
- 7.21501e-06 prot_P43155 [extracellular] + pmet_HMR_2618_REV [mitochondria] => (7Z)-tetradecenoyl-CoA [mitochondria] + L-carnitine [mitochondria]. (reversible) (No1), encoded by CRAT.
- 0.00574384 prot_P23786 [extracellular] + pmet_HMR_2618_REV [mitochondria] => (7Z)-tetradecenoyl-CoA [mitochondria] + L-carnitine [mitochondria]. (reversible) (No2), encoded by CPT2.
- 7.21501e-06 prot_P43155 [extracellular] + pmet_HMR_2622_REV [mitochondria] => 5-tetradecenoyl-CoA [mitochondria] + L-carnitine [mitochondria]. (reversible) (No1), encoded by CRAT.
- 0.00574384 prot_P23786 [extracellular] + pmet_HMR_2622_REV [mitochondria] => 5-tetradecenoyl-CoA [mitochondria] + L-carnitine [mitochondria]. (reversible) (No2), encoded by CPT2.
- 7.21501e-06 prot_P43155 [extracellular] + pmet_HMR_2625_REV [mitochondria] => CoA [mitochondria] + pentadecanoylcarnitine [mitochondria]. (reversible) (No1), encoded by CRAT.
- 0.00574384 prot_P23786 [extracellular] + pmet_HMR_2625_REV [mitochondria] => CoA [mitochondria] + pentadecanoylcarnitine [mitochondria]. (reversible) (No2), encoded by CPT2.
- 7.21501e-06 prot_P43155 [extracellular] + pmet_HMR_2630_REV [mitochondria] => CoA [mitochondria] + L-palmitoylcarnitine [mitochondria]. (reversible) (No1), encoded by CRAT.
- 0.00574384 prot_P23786 [extracellular] + pmet_HMR_2630_REV [mitochondria] => CoA [mitochondria] + L-palmitoylcarnitine [mitochondria]. (reversible) (No2), encoded by CPT2.
- 7.21501e-06 prot_P43155 [extracellular] + pmet_HMR_2635_REV [mitochondria] => 7-hexadecenoyl-CoA [mitochondria] + L-carnitine [mitochondria]. (reversible) (No1), encoded by CRAT.
- 0.00574384 prot_P23786 [extracellular] + pmet_HMR_2635_REV [mitochondria] => 7-hexadecenoyl-CoA [mitochondria] + L-carnitine [mitochondria]. (reversible) (No2), encoded by CPT2.
- 7.21501e-06 prot_P43155 [extracellular] + pmet_HMR_2640_REV [mitochondria] => CoA [mitochondria] + palmitoleoyl-carnitine [mitochondria]. (reversible) (No1), encoded by CRAT.
- 0.00574384 prot_P23786 [extracellular] + pmet_HMR_2640_REV [mitochondria] => CoA [mitochondria] + palmitoleoyl-carnitine [mitochondria]. (reversible) (No2), encoded by CPT2.
- 7.21501e-06 prot_P43155 [extracellular] + pmet_HMR_2646_REV [mitochondria] => CoA [mitochondria] + heptadecanoylcarnitine [mitochondria]. (reversible) (No1), encoded by CRAT.
- 0.00574384 prot_P23786 [extracellular] + pmet_HMR_2646_REV [mitochondria] => CoA [mitochondria] + heptadecanoylcarnitine [mitochondria]. (reversible) (No2), encoded by CPT2.
- 7.21501e-06 prot_P43155 [extracellular] + pmet_HMR_2650_REV [mitochondria] => (10Z)-heptadecenoyl-CoA [mitochondria] + L-carnitine [mitochondria]. (reversible) (No1), encoded by CRAT.
- 0.00574384 prot_P23786 [extracellular] + pmet_HMR_2650_REV [mitochondria] => (10Z)-heptadecenoyl-CoA [mitochondria] + L-carnitine [mitochondria]. (reversible) (No2), encoded by CPT2.
- 7.21501e-06 prot_P43155 [extracellular] + pmet_HMR_2653_REV [mitochondria] => 9-heptadecenoyl-CoA [mitochondria] + L-carnitine [mitochondria]. (reversible) (No1), encoded by CRAT.
- 0.00574384 prot_P23786 [extracellular] + pmet_HMR_2653_REV [mitochondria] => 9-heptadecenoyl-CoA [mitochondria] + L-carnitine [mitochondria]. (reversible) (No2), encoded by CPT2.
- 7.21501e-06 prot_P43155 [extracellular] + pmet_HMR_2656_REV [mitochondria] => CoA [mitochondria] + stearoylcarnitine [mitochondria]. (reversible) (No1), encoded by CRAT.